Heparan sulfate degradation in Homo sapiens
Subsystem of Recon2.v04 (opencobra/cobratoolbox), a genome-scale metabolic model of Homo sapiens. It holds 27 reactions and 6 genes.

1. heparan sulfate proteoglycan protease, lysosome (endosome) (HSPASEly)
   H2O + heparan sulfate proteoglycan => protein-linked serine residue (glycosaminoglycan attachment site) + heparan sulfate, free chain  (lysosome)
   Evidence: PMID 12782143, 8993162
   Note: Note that this reaction occurs in the endosome during endocytosis, but has been compartmentalized as lysosomal. NCD

2. N-acetylglucosamine-6-sulfatase, lysosomal (S6TASE1ly), EC 3.1.6.14
   H2O + heparan sulfate, free chain <=> H+ + sulfate + heparan sulfate, degradation product 1  (lysosome)
   Genes: GNS
   Evidence: PMID 3196333, 3689314, 3689315

3. heparan-N-sulfatase, lysosomal (HS1ly), EC 3.10.1.1
   H2O + heparan sulfate, degradation product 1 => H+ + sulfate + heparan sulfate, degradation product 2  (lysosome)
   Genes: SGSH
   Evidence: PMID 7493035, 8993162, 9405287

4. heparan-glucosaminide N-acetyltransferase, lysosomal (HSAT1ly), EC 2.3.1.78
   Acetyl-CoA [cytosol] + heparan sulfate, degradation product 2 [lysosome] => CoA [cytosol] + H+ [lysosome] + heparan sulfate, degradation product 3 [lysosome]
   Evidence: PMID 15591281, 8993162
   Note: The proton is located in the lysosome since it comes from oxidation of the NH3+ group in glucosamine. This reaction assumes that the other proton liberated from glucosamine reduces coa in the cytosol. NCD

5. alpha-N-acetylglucosaminidase, lysosomal (GLCNACASE1ly), EC 3.2.1.50
   H2O + heparan sulfate, degradation product 3 => N-acetyl-D-glucosamine + heparan sulfate, degradation product 4  (lysosome)
   Genes: NAGLU
   Evidence: PMID 1783617, 8776591, 8993162

6. alpha-L-iduronidase, lysosomal (IDOAASE1ly), EC 3.2.1.76
   H2O + heparan sulfate, degradation product 4 => heparan sulfate, degradation product 5 + L-iduronate  (lysosome)
   Genes: IDUA
   Evidence: PMID 1946389, 2470345

7. N-acetylglucosamine-6-sulfatase, lysosomal (S6TASE2ly), EC 3.1.6.14
   H2O + heparan sulfate, degradation product 5 <=> H+ + sulfate + heparan sulfate, degradation product 6  (lysosome)
   Genes: GNS
   Evidence: PMID 3196333, 3689314, 3689315

8. heparan-N-sulfatase, lysosomal (HS2ly), EC 3.10.1.1
   H2O + heparan sulfate, degradation product 6 => H+ + sulfate + heparan sulfate, degradation product 7  (lysosome)
   Genes: SGSH
   Evidence: PMID 7493035, 8993162, 9405287

9. heparan-glucosaminide N-acetyltransferase, lysosomal (HSAT2ly), EC 2.3.1.78
   Acetyl-CoA [cytosol] + heparan sulfate, degradation product 7 [lysosome] => CoA [cytosol] + H+ [lysosome] + heparan sulfate, degradation product 8 [lysosome]
   Evidence: PMID 15591281, 8993162
   Note: The proton is located in the lysosome since it comes from oxidation of the NH3+ group in glucosamine. This reaction assumes that the other proton liberated from glucosamine reduces coa in the cytosol. NCD

10. alpha-N-acetylglucosaminidase, lysosomal (GLCNACASE2ly), EC 3.2.1.50
   H2O + heparan sulfate, degradation product 8 => N-acetyl-D-glucosamine + heparan sulfate, degradation product 9  (lysosome)
   Genes: NAGLU
   Evidence: PMID 1783617, 8776591, 8993162

11. beta-glucuronidase, lysosomal (GLCAASE1ly), EC 3.2.1.31
   H2O + heparan sulfate, degradation product 9 => D-glucuronate + heparan sulfate, degradation product 10  (lysosome)
   Genes: GUSB
   Evidence: PMID 3468507, 3924735, 3987656

12. N-acetylglucosamine-3-sulfatase, lysosomal (S3TASE1ly), EC 3.1.6.15
   H2O + heparan sulfate, degradation product 10 <=> H+ + sulfate + heparan sulfate, degradation product 11  (lysosome)
   Evidence: PMID 7396957, 8993162

13. N-acetylglucosamine-6-sulfatase, lysosomal (S6TASE3ly), EC 3.1.6.14
   H2O + heparan sulfate, degradation product 11 <=> H+ + sulfate + heparan sulfate, degradation product 12  (lysosome)
   Genes: GNS
   Evidence: PMID 3196333, 3689314, 3689315

14. heparan-N-sulfatase, lysosomal (HS3ly), EC 3.10.1.1
   H2O + heparan sulfate, degradation product 12 => H+ + sulfate + heparan sulfate, degradation product 13  (lysosome)
   Genes: SGSH
   Evidence: PMID 7493035, 8993162, 9405287

15. heparan-glucosaminide N-acetyltransferase, lysosomal (HSAT3ly), EC 2.3.1.78
   Acetyl-CoA [cytosol] + heparan sulfate, degradation product 13 [lysosome] => CoA [cytosol] + H+ [lysosome] + heparan sulfate, degradation product 14 [lysosome]
   Evidence: PMID 15591281, 8993162
   Note: The proton is located in the lysosome since it comes from oxidation of the NH3+ group in glucosamine. This reaction assumes that the other proton liberated from glucosamine reduces coa in the cytosol. NCD

16. alpha-N-acetylglucosaminidase, lysosomal (GLCNACASE3ly), EC 3.2.1.50
   H2O + heparan sulfate, degradation product 14 => N-acetyl-D-glucosamine + heparan sulfate, degradation product 15  (lysosome)
   Genes: NAGLU
   Evidence: PMID 1783617, 8776591, 8993162

17. iduronate-2-sulfatase, lysosomal (S2TASE1ly), EC 3.1.6.13
   H2O + heparan sulfate, degradation product 15 => H+ + sulfate + heparan sulfate, degradation product 16  (lysosome)
   Genes: (IDS) or (IDS)
   Evidence: PMID 2122463, 8244397, 8530090, 8993162

18. alpha-L-iduronidase, lysosomal (IDOAASE2ly), EC 3.2.1.76
   H2O + heparan sulfate, degradation product 16 => L-iduronate + heparan sulfate, degradation product 17  (lysosome)
   Genes: IDUA
   Evidence: PMID 1946389, 2470345

19. N-acetylglucosamine-3-sulfatase, lysosomal (S3TASE2ly), EC 3.1.6.15
   H2O + heparan sulfate, degradation product 17 <=> H+ + sulfate + heparan sulfate, degradation product 18  (lysosome)
   Evidence: PMID 7396957, 8993162

20. heparan-N-sulfatase, lysosomal (HS4ly), EC 3.10.1.1
   H2O + heparan sulfate, degradation product 18 => H+ + sulfate + heparan sulfate, degradation product 19  (lysosome)
   Genes: SGSH
   Evidence: PMID 7493035, 8993162, 9405287

21. heparan-glucosaminide N-acetyltransferase, lysosomal (HSAT4ly), EC 2.3.1.78
   Acetyl-CoA [cytosol] + heparan sulfate, degradation product 19 [lysosome] => CoA [cytosol] + H+ [lysosome] + heparan sulfate, degradation product 20 [lysosome]
   Evidence: PMID 15591281, 8993162
   Note: The proton is located in the lysosome since it comes from oxidation of the NH3+ group in glucosamine. This reaction assumes that the other proton liberated from glucosamine reduces coa in the cytosol. NCD

22. alpha-N-acetylglucosaminidase, lysosomal (GLCNACASE4ly), EC 3.2.1.50
   H2O + heparan sulfate, degradation product 20 => N-acetyl-D-glucosamine + IdoA2S-beta-1,4-GlcNAc(3S)-alpha-1,4-GlcA-beta-1,3-Gal-beta-1,3-Gal-beta-1,4-Xylose  (lysosome)
   Genes: NAGLU
   Evidence: PMID 1783617, 8776591, 8993162

23. iduronate-2-sulfatase, lysosomal (S2TASE2ly), EC 3.1.6.13
   H2O + IdoA2S-beta-1,4-GlcNAc(3S)-alpha-1,4-GlcA-beta-1,3-Gal-beta-1,3-Gal-beta-1,4-Xylose => H+ + sulfate + IdoA-beta-1,4-GlcNAc(3S)-alpha-1,4-GlcA-beta-1,3-Gal-beta-1,3-Gal-beta-1,4-Xylose  (lysosome)
   Genes: (IDS) or (IDS)
   Evidence: PMID 2122463, 8244397, 8530090, 8993162

24. alpha-L-iduronidase, lysosomal (IDOAASE3ly), EC 3.2.1.76
   H2O + IdoA-beta-1,4-GlcNAc(3S)-alpha-1,4-GlcA-beta-1,3-Gal-beta-1,3-Gal-beta-1,4-Xylose => L-iduronate + GlcNAc(3S)-alpha-1,4-GlcA-beta-1,3-Gal-beta-1,3-Gal-beta-1,4-Xylose  (lysosome)
   Genes: IDUA
   Evidence: PMID 1946389, 2470345

25. N-acetylglucosamine-3-sulfatase, lysosomal (S3TASE3ly), EC 3.1.6.15
   H2O + GlcNAc(3S)-alpha-1,4-GlcA-beta-1,3-Gal-beta-1,3-Gal-beta-1,4-Xylose <=> H+ + sulfate + GlcNAc-GlcA-(Gal)2-Xyl  (lysosome)
   Evidence: PMID 7396957, 8993162

26. alpha-N-acetylglucosaminidase, lysosomal (GLCNACASE5ly), EC 3.2.1.50
   H2O + GlcNAc-GlcA-(Gal)2-Xyl => N-acetyl-D-glucosamine + GlcA-beta-1,3-Gal-beta-1,3-Gal-beta-1,4-Xylose  (lysosome)
   Genes: NAGLU
   Evidence: PMID 1783617, 8776591, 8993162

27. degradation of proteoglycan linkage region, lysosomal (LINKDEG1ly)
   3 H2O + GlcA-beta-1,3-Gal-beta-1,3-Gal-beta-1,4-Xylose => 2 D-Galactose + D-glucuronate + aldehydo-D-xylose  (lysosome)
   Evidence: PMID 8993162

Genes: GUSB, NAGLU, SGSH, IDUA, IDS, GNS